One subsystem of AGORA 1.03 Alistipes finegoldii DSM 17242, a genome-scale metabolic model of Alistipes finegoldii DSM 17242: 7 reactions and 8 genes.

- Acetyl-CoA + L-glutamate(1-) -> N-acetyl-L-glutamate(2-) + CoA + H+ in the cytosol. N-acetylglutamate synthase (EC 2.3.1.1), encoded by 679935.3.peg.1644.
- N(2)-acetyl-L-ornithine + H2O <-> acetate + Ornithine in the cytosol. Acetylornithine deacetylase, reversible, encoded by g.27343.CDS.1843 or g.27343.CDS.2616.
- L-citrulline + H2O + 2 H+ <-> CO2 + Ammonium + Ornithine in the cytosol. L Citrulline N5 carbamoyldihydrolase, encoded by g.27343.CDS.1965 or g.27343.CDS.1236.
- H+ + Ornithine -> CO2 + Putrescine in the cytosol. Ornithine Decarboxylase (EC 4.1.1.17), encoded by g.27343.CDS.3064.
- 2-acetamido-5-oxopentanoate + NADP+ + phosphate <-> N-acetyl-L-gamma-glutamyl phosphate(3-) + H+ + NADPH in the cytosol. N-acetyl-g-glutamyl-phosphate reductase (EC 1.2.1.38), encoded by 679935.3.peg.1642.
- L-Glutamate 5-semialdehyde -> 1-Pyrroline-5-carboxylate + H2O + H+ in the cytosol. L-Glutamate 5-Semialdehyde Dehydratase (Spontaneous), encoded by unknown gene.
- 2-oxoglutaramate + H2O -> 2-Oxoglutarate + Ammonium in the cytosol. 2-Oxoglutaramate Amidohydrolase (EC 3.5.1.111, 3.5.1.3), encoded by g.27343.CDS.429.

Subsystem: Urea cycle